A KEGG organism pathway
Organism: Vibrio cholerae O1 LMA3984-4 (Prokaryotes > Bacteria > other Gammaproteobacteria > Vibrio)
Projected from a reference pathway through KEGG orthologs, so not all of it need apply to this organism.

Reactions:
* 7-Methyl-3-oxo-6-octenoyl-CoA => 5-Methylhex-4-enoyl-CoA. 7-Methyl-3-oxo-6-octenoyl-CoA + CoA <=> 5-Methylhex-4-enoyl-CoA + Acetyl-CoA (R08091, EC 2.3.1.16). Catalysed by acetyl-CoA acyltransferase: VCLMA_A0902, VCLMA_A2449.
* (2E)-5-Methylhexa-2,4-dienoyl-CoA => 3-Hydroxy-5-methylhex-4-enoyl-CoA. (2E)-5-Methylhexa-2,4-dienoyl-CoA + H2O <=> 3-Hydroxy-5-methylhex-4-enoyl-CoA (R08093, EC 4.2.1.17). Catalysed by 3-hydroxyacyl-CoA dehydrogenase / enoyl-CoA hydratase / 3-hydroxybutyryl-CoA epimerase: VCLMA_A0903; 3-hydroxyacyl-CoA dehydrogenase / enoyl-CoA hydratase / 3-hydroxybutyryl-CoA epimerase / enoyl-CoA isomerase: VCLMA_A2448.
* 3-Hydroxy-5-methylhex-4-enoyl-CoA => 5-Methyl-3-oxo-4-hexenoyl-CoA. 3-Hydroxy-5-methylhex-4-enoyl-CoA + NAD+ <=> 5-Methyl-3-oxo-4-hexenoyl-CoA + NADH + H+ (R08094, EC 1.1.1.35). Catalysed by 3-hydroxyacyl-CoA dehydrogenase / enoyl-CoA hydratase / 3-hydroxybutyryl-CoA epimerase: VCLMA_A0903; 3-hydroxyacyl-CoA dehydrogenase / enoyl-CoA hydratase / 3-hydroxybutyryl-CoA epimerase / enoyl-CoA isomerase: VCLMA_A2448.
* 5-Methyl-3-oxo-4-hexenoyl-CoA => 3-Methylcrotonyl-CoA. 5-Methyl-3-oxo-4-hexenoyl-CoA + CoA <=> 3-Methylcrotonyl-CoA + Acetyl-CoA (R08095, EC 2.3.1.16). Catalysed by acetyl-CoA acyltransferase: VCLMA_A0902, VCLMA_A2449.
* cis-2-Methyl-5-isopropylhexa-2,5-dienoyl-CoA => 3-Hydroxy-2,6-dimethyl-5-methylene-heptanoyl-CoA. cis-2-Methyl-5-isopropylhexa-2,5-dienoyl-CoA + H2O <=> 3-Hydroxy-2,6-dimethyl-5-methylene-heptanoyl-CoA (R06411, EC 4.2.1.17). Catalysed by 3-hydroxyacyl-CoA dehydrogenase / enoyl-CoA hydratase / 3-hydroxybutyryl-CoA epimerase: VCLMA_A0903; 3-hydroxyacyl-CoA dehydrogenase / enoyl-CoA hydratase / 3-hydroxybutyryl-CoA epimerase / enoyl-CoA isomerase: VCLMA_A2448.
* trans-2-Methyl-5-isopropylhexa-2,5-dienoyl-CoA => 3-Hydroxy-2,6-dimethyl-5-methylene-heptanoyl-CoA. trans-2-Methyl-5-isopropylhexa-2,5-dienoyl-CoA + H2O <=> 3-Hydroxy-2,6-dimethyl-5-methylene-heptanoyl-CoA (R06412, EC 4.2.1.17). Catalysed by 3-hydroxyacyl-CoA dehydrogenase / enoyl-CoA hydratase / 3-hydroxybutyryl-CoA epimerase: VCLMA_A0903; 3-hydroxyacyl-CoA dehydrogenase / enoyl-CoA hydratase / 3-hydroxybutyryl-CoA epimerase / enoyl-CoA isomerase: VCLMA_A2448.

Compounds on the reference map, across all species:
Acetyl-CoA; 2-Methylpropanoyl-CoA; (+)-Camphor; (-)-Camphor; 3-(4-Methylpent-3-en-1-yl)pent-2-enedioyl-CoA; Geranial; Geraniol; Geranoyl-CoA; alpha-Pinene-oxide; 5-Oxo-1,2-campholide; (+)-Bornane-2,5-dione; 3-Methylcrotonyl-CoA; (+)-exo-5-Hydroxycamphor; (Z)-2-Methyl-5-isopropylhexa-2,5-dienal; 3-Hydroxy-3-(4-methylpent-3-en-1-yl)glutaryl-CoA; [(1R)-2,2,3-Trimethyl-5-oxocyclopent-3-enyl]acetyl-CoA; cis-Citral; (R)-(+)-Citronellal; beta-Citronellol; Nerol; alpha-Pinene; Pinocarvone; (S)-(-)-Citronellal; (-)-Citronellol; Myrtenol; Myrtenal; Myrtenic acid; Pinocarveol; trans-2-Methyl-5-isopropylhexa-2,5-dienal; trans-2-Methyl-5-isopropylhexa-2,5-dienoic acid; cis-2-Methyl-5-isopropylhexa-2,5-dienoic acid; trans-2-Methyl-5-isopropylhexa-2,5-dienoyl-CoA; cis-2-Methyl-5-isopropylhexa-2,5-dienoyl-CoA; 3-Hydroxy-2,6-dimethyl-5-methylene-heptanoyl-CoA; 2,6-Dimethyl-5-methylene-3-oxo-heptanoyl-CoA; 3-Isopropylbut-3-enoyl-CoA; 3-Isopropyl-3-butenoic acid; Geranic acid; Citronellate; Citronellyl-CoA; trans-Geranyl-CoA; 7-Methyl-3-oxo-6-octenoyl-CoA; (2E)-5-Methylhexa-2,4-dienoyl-CoA; 3-Hydroxy-5-methylhex-4-enoyl-CoA; 5-Methylhex-4-enoyl-CoA; 5-Methyl-3-oxo-4-hexenoyl-CoA; [(1R)-2,2,3-Trimethyl-5-oxocyclopent-3-enyl]acetate; Bornane-2,6-dione; [(2R)-3,3,4-Trimethyl-6-oxo-3,6-dihydro-1H-pyran-2-yl]acetyl-CoA; (+)-6-exo-Hydroxycamphor; (+)-6-endo-Hydroxycamphor; [(1S)-4-Hydroxy-2,2,3-trimethylcyclopent-3-enyl]acetate; (-)-Bornane-2,5-dione; (-)-5-Oxo-1,2-campholide; (-)-3-exo-Hydroxycamphor

Name of this pathway: Pinene, camphor and geraniol degradation - Vibrio cholerae O1 LMA3984-4
KEGG pathway vcl00907
Class: Metabolism > Metabolism of terpenoids and polyketides

Related pathways:
* Valine, leucine and isoleucine degradation
